panAcinetobacter_pittii (opencobra/cobratoolbox): Glycine, serine, alanine, and threonine metabolism
Organism: an organism or community that the file does not name
22 reactions and 33 genes.

reaction | equation | compartment | EC | gene rule | PMID
AACTOOR: Aminoacetone:Oxygen Oxidoreductase (Deaminating) (Flavin-Containing) | ammonioacetone + H2O + O2 => Hydrogen peroxide + methylglyoxal + Ammonium | cytosol | 1.4.3.21, 1.4.3.4, 1.4.3.6 | g.3519.peg.732 | -
ASPKi: aspartate kinase, irreversible | L-aspartate + ATP => 4-Phospho-L-aspartate + ADP | cytosol | - | 871585.3.peg.422 | -
ASAD: aspartate-semialdehyde dehydrogenase | L-Aspartate 4-semialdehyde + NADP+ + phosphate <=> 4-Phospho-L-aspartate + H+ + NADPH | cytosol | 1.2.1.11 | 871585.3.peg.3334 | -
CHOLD: choline dehydrogenase | Choline + NAD+ => betaine aldehyde + H+ + NADH | cytosol | 1.1.1, 1.1.1.1 | (g.3519.peg.1277 or g.3519.peg.284) or (g.3519.peg.727 or g.3519.peg.2001 or g.3519.peg.1172 or g.3519.peg.450) | -
BETALDHx: betaine-aldehyde dehydrogenase | betaine aldehyde + H2O + NAD+ => glycine betaine + 2 H+ + NADH | cytosol | 1.2.1.8 | g.3519.peg.1305 | -
BETALDHy: betaine-aldehyde dehydrogenase | betaine aldehyde + H2O + NADP+ => glycine betaine + 2 H+ + NADPH | cytosol | 1.2.1.8 | g.3519.peg.1305 | -
D_PROHOX: pro-D[c]:oxygen oxidoreductase (deaminating) | O2 + D-proline => 1-pyrroline-2-carboxylate + Hydrogen peroxide + H+ | cytosol | - | g.3519.peg.3452 | -
GLYD: glycerate dehydrogenase | H+ + 3-hydroxypyruvate + NADH <=> D-glycerate + NAD+ | cytosol | - | g.3519.peg.851 or g.3519.peg.851 or g.3519.peg.851 | -
GLYDy: Glycerate dehydrogenase (NADP) | H+ + 3-hydroxypyruvate + NADPH <=> D-glycerate + NADP+ | cytosol | - | g.3519.peg.851 or g.3519.peg.851 | -
HSDx: homoserine dehydrogenase (NADH) | L-homoserine + NAD+ <=> L-Aspartate 4-semialdehyde + H+ + NADH | cytosol | - | 871585.3.peg.1072 or 871585.3.peg.3147 | -
HSDy: homoserine dehydrogenase (NADPH) | L-homoserine + NADP+ <=> L-Aspartate 4-semialdehyde + H+ + NADPH | cytosol | 1.1.1.3 | 871585.3.peg.1072 or 871585.3.peg.3147 | -
HSK: homoserine kinase | ATP + L-homoserine => ADP + H+ + O-phosphonato-L-homoserine(2-) | cytosol | 2.7.1.39 | 871585.3.peg.2228 or 871585.3.peg.2707 | -
THRS: Threonine Synthase | H2O + O-phosphonato-L-homoserine(2-) => phosphate + L-threonine | cytosol | 4.2.3.1 | 871585.3.peg.3146 | -
THRD_L: L-Threonine Deaminase | L-threonine => 2-Oxobutanoate + Ammonium | cytosol | 4.3.1.19 | 871585.3.peg.1391 or 871585.3.peg.2246 | -
PGCDr: 3-Phospho-D-glycerateNAD+ 2-oxidoreductase | 3-Phospho-D-glycerate + NAD+ <=> 3-phosphonatooxypyruvate(3-) + H+ + NADH | cytosol | - | 871585.3.peg.1273 or 871585.3.peg.2617 | -
PSERT: Phosphoserine Transaminase | 3-phosphonatooxypyruvate(3-) + L-glutamate => 2-Oxoglutarate + O-Phospho-L-serine | cytosol | 2.6.1.52 | 871585.3.peg.2053 | -
PSP_L: Phosphoserine Phosphatase (L-Serine) | H2O + O-Phospho-L-serine => phosphate + L-serine | cytosol | 3.1.3.3 | 871585.3.peg.1965 or 871585.3.peg.2228 or 871585.3.peg.2505 or 871585.3.peg.2856 or 871585.3.peg.3317 or 871585.3.peg.538 | -
GHMT2r: Glycine Hydroxymethyltransferase, Reversible | L-serine + 5,6,7,8-Tetrahydrofolate <=> Glycine + H2O + 5,10-Methylenetetrahydrofolate | cytosol | 2.1.2.1 | 871585.3.peg.1795 | -
GCCa: glycine-cleavage complex | Glycine + H+ + Lipoylprotein => S-Aminomethyldihydrolipoylprotein + CO2 | cytosol | 1.4.4.2 | g.3519.peg.1474 | -
GCCb: glycine cleavage complex | S-Aminomethyldihydrolipoylprotein + 5,6,7,8-Tetrahydrofolate => Dihydrolipolprotein + 5,10-Methylenetetrahydrofolate + Ammonium | cytosol | 2.1.2.10 | (unknown gene and g.3519.peg.3358) or g.3519.peg.1555 | -
GCCc: glycine-cleavage complex | Dihydrolipolprotein + NAD+ => H+ + Lipoylprotein + NADH | cytosol | 1.8.1.4 | g.3519.peg.1023 or (g.3519.peg.1474 and g.3519.peg.3358) or (g.3519.peg.3358 and unknown genes | -
SERD_D: d_Serine deaminase | D-serine => Ammonium + Pyruvate | cytosol | 4.3.1.18 | g.3519.peg.1432 | -

Genes: g.3519.peg.732, 871585.3.peg.3334, 871585.3.peg.422, g.3519.peg.1305, g.3519.peg.1277, g.3519.peg.284, g.3519.peg.727, g.3519.peg.2001, g.3519.peg.1172, g.3519.peg.450, g.3519.peg.3452, g.3519.peg.1474, g.3519.peg.3358, g.3519.peg.1555, g.3519.peg.1023, 871585.3.peg.1795, g.3519.peg.851, 871585.3.peg.1072, 871585.3.peg.3147, 871585.3.peg.2228, 871585.3.peg.2707, 871585.3.peg.1273, 871585.3.peg.2617, 871585.3.peg.2053, 871585.3.peg.1965, 871585.3.peg.2505, 871585.3.peg.2856, 871585.3.peg.3317, 871585.3.peg.538, g.3519.peg.1432, 871585.3.peg.1391, 871585.3.peg.2246, 871585.3.peg.3146